One subsystem of 237258.0 (lanl/friendlyNets), a genome-scale metabolic model of Cloacibacterium normanense: 4 reactions and 4 genes.
The model file names no subsystems; reactions are grouped by the subsystem or pathway that their identifiers have in BiGG, VMH, KEGG or MetaCyc, so a group may be only a fragment of its pathway.

1. nitrous-oxide:NAD+ oxidoreductase, EC 1.7.1.14
   2 NO + NADH + H+ ⇌ Nitrous oxide + H2O + NAD  (cytosol)
   Genes: EB819_RS01250 [WP_069799494.1]

2. carbonate hydro-lyase (carbon-dioxide-forming), EC 4.2.1.1
   H+ + H2CO3 ⇌ H2O + CO2  (cytosol)
   Genes: EB819_RS12200 [WP_069800122.1] or EB819_RS00365 [WP_069797898.1] or EB819_RS12185 [WP_069800117.1]

3. carbamate hydro-lyase, EC 3.5.1.110, 4.2.1.104
   Carbamate + 2 H+ → CO2 + NH3  (cytosol)

4. ammonia:ferricytochrome-c oxidoreductase, EC 1.7.2.2
   6 Cytochrome c2+ + 8 H+ + Nitrite → 6 Cytochrome c3+ + 2 H2O + NH3  (cytosol)

Genes: EB819_RS01250, EB819_RS12200, EB819_RS00365, EB819_RS12185

Subsystem: Nitrogen metabolism